# Cardiolipin Biosynthesis CL(18:0/20:2(11Z,14Z)/16:1(9Z)/22:6(4Z,7Z,10Z,13Z,16Z,19Z)) (SMP0213022)

Organism: Homo sapiens
Category: Metabolite Pathway / Metabolic

## Description
Cardiolipin (CL) is an important component of the inner mitochondrial membrane where it constitutes about 20% of the total lipid composition. It is essential for the optimal function of numerous enzymes that are involved in mitochondrial energy metabolism (Wikipedia). Cardiolipin biosynthesis occurs mainly in the mitochondria, but there also exists an alternative synthesis route for CDP-diacylglycerol that takes place in the endoplasmic reticulum. This second route may supplement this pathway. All membrane-localized enzymes are coloured dark green in the image. First, dihydroxyacetone phosphate (or glycerone phosphate) from glycolysis is used by the cytosolic enzyme glycerol-3-phosphate dehydrogenase [NAD(+)] to synthesize sn-glycerol 3-phosphate. Second, the mitochondrial outer membrane enzyme glycerol-3-phosphate acyltransferase esterifies an acyl-group to the sn-1 position of sn-glycerol 3-phosphate to form 1-acyl-sn-glycerol 3-phosphate (lysophosphatidic acid or LPA). Third, the enzyme 1-acyl-sn-glycerol-3-phosphate acyltransferase converts LPA into phosphatidic acid (PA or 1,2-diacyl-sn-glycerol 3-phosphate) by esterifying an acyl-group to the sn-2 position of the glycerol backbone. PA is then transferred to the inner mitochondrial membrane to continue cardiolipin synthesis. Fourth, magnesium-dependent phosphatidate cytidylyltransferase catalyzes the conversion of PA into CDP-diacylglycerol. Fifth, CDP-diacylglycerol--glycerol-3-phosphate 3-phosphatidyltransferase synthesizes phosphatidylglycerophosphate (PGP). Sixth, phosphatidylglycerophosphatase and protein-tyrosine phosphatase dephosphorylates PGP to form phosphatidylglycerol (PG). Last, cardiolipin synthase catalyzes the synthesis of cardiolipin by transferring a phosphatidyl group from a second CDP-diacylglycerol to PG. It requires a divalent metal cation cofactor.

## Reactions among these elements
1. Dihydroxyacetone phosphate + NADH => Glycerol 3-phosphate + NAD; catalyst: Glycerol-3-phosphate dehydrogenase [NAD(+)], cytoplasmic (GPD1)
2. LysoPA(18:0/0:0) + Eicosadienoyl-CoA => Coenzyme A + PA(18:0/20:2(11Z,14Z)); catalyst: 1-Acyl-sn-glycerol-3-phosphate acyltransferase epsilon

## Proteins
Glycerol-3-phosphate dehydrogenase [NAD(+)], cytoplasmic (GPD1, P21695); 1-Acyl-sn-glycerol-3-phosphate acyltransferase epsilon (AGPAT5, Q9NUQ2); Phosphatidate cytidylyltransferase 2 (CDS2, O95674); CDP-diacylglycerol--glycerol-3-phosphate 3-phosphatidyltransferase, mitochondrial (PGS1, Q32NB8); Phosphatidylglycerophosphatase and protein-tyrosine phosphatase 1 (PTPMT1, Q8WUK0); Cardiolipin synthase (CRLS1, Q9UJA2); Glycerol-3-phosphate acyltransferase

## Genes in the diagram
GPAM

## Metabolites
CDP-DG(16:1(9Z)/22:6(4Z,7Z,10Z,13Z,16Z,19Z)); Coenzyme A; Cytidine monophosphate; Cytidine triphosphate; Dihydroxyacetone phosphate; Eicosadienoyl-CoA; Glycerol 3-phosphate; Heptadecanoyl-CoA; Hydrogen Ion; LysoPA(18:0/0:0); NAD; NADH; PA(18:0/20:2(11Z,14Z)); PG(16:0/16:0); Phosphate; Pyrophosphate; Water

## References
PMID 16678169, PMID 21173190, PMID 22409430, PMID 18238778, PMID 16460752, PMID 24549054, PMID 7772607, PMID 14702039, PMID 17974005